Cardiolipin Biosynthesis CL(22:5(7Z,10Z,13Z,16Z,19Z)/18:1(9Z)/18:0/18:4(6Z,9Z,12Z,15Z)) (SMP0241457)

Organism: Homo sapiens
Category: Metabolite Pathway / Metabolic

Description
Cardiolipin (CL) is an important component of the inner mitochondrial membrane where it constitutes about 20% of the total lipid composition. It is essential for the optimal function of numerous enzymes that are involved in mitochondrial energy metabolism (Wikipedia). Cardiolipin biosynthesis occurs mainly in the mitochondria, but there also exists an alternative synthesis route for CDP-diacylglycerol that takes place in the endoplasmic reticulum. This second route may supplement this pathway. All membrane-localized enzymes are coloured dark green in the image. First, dihydroxyacetone phosphate (or glycerone phosphate) from glycolysis is used by the cytosolic enzyme glycerol-3-phosphate dehydrogenase [NAD(+)] to synthesize sn-glycerol 3-phosphate. Second, the mitochondrial outer membrane enzyme glycerol-3-phosphate acyltransferase esterifies an acyl-group to the sn-1 position of sn-glycerol 3-phosphate to form 1-acyl-sn-glycerol 3-phosphate (lysophosphatidic acid or LPA). Third, the enzyme 1-acyl-sn-glycerol-3-phosphate acyltransferase converts LPA into phosphatidic acid (PA or 1,2-diacyl-sn-glycerol 3-phosphate) by esterifying an acyl-group to the sn-2 position of the glycerol backbone. PA is then transferred to the inner mitochondrial membrane to continue cardiolipin synthesis. Fourth, magnesium-dependent phosphatidate cytidylyltransferase catalyzes the conversion of PA into CDP-diacylglycerol. Fifth, CDP-diacylglycerol--glycerol-3-phosphate 3-phosphatidyltransferase synthesizes phosphatidylglycerophosphate (PGP). Sixth, phosphatidylglycerophosphatase and protein-tyrosine phosphatase dephosphorylates PGP to form phosphatidylglycerol (PG). Last, cardiolipin synthase catalyzes the synthesis of cardiolipin by transferring a phosphatidyl group from a second CDP-diacylglycerol to PG. It requires a divalent metal cation cofactor.

Reactions among these elements
1. Dihydroxyacetone phosphate + NADH => Glycerol 3-phosphate + NAD; enzyme: Glycerol-3-phosphate dehydrogenase [NAD(+)], cytoplasmic (GPD1)
2. Clupanodonoyl-CoA + Glycerol 3-phosphate => Coenzyme A + LysoPA(22:5(7Z,10Z,13Z,16Z,19Z)/0:0); enzyme: Glycerol-3-phosphate acyltransferase (GPAM)
3. LysoPA(22:5(7Z,10Z,13Z,16Z,19Z)/0:0) + Oleoyl-CoA => PA(22:5(7Z,10Z,13Z,16Z,19Z)/18:1(9Z)) + Coenzyme A; enzyme: 1-Acyl-sn-glycerol-3-phosphate acyltransferase epsilon (AGPAT5)
4. Cytidine triphosphate + PA(22:5(7Z,10Z,13Z,16Z,19Z)/18:1(9Z)) => Pyrophosphate + CDP-DG(22:5(7Z,10Z,13Z,16Z,19Z)/18:1(9Z)); enzyme: Phosphatidate cytidylyltransferase 2 (CDS2)
5. CDP-DG(22:5(7Z,10Z,13Z,16Z,19Z)/18:1(9Z)) + Glycerol 3-phosphate => PGP(22:5(7Z,10Z,13Z,16Z,19Z)/18:1(9Z)) + Cytidine monophosphate; enzyme: CDP-diacylglycerol--glycerol-3-phosphate 3-phosphatidyltransferase, mitochondrial (PGS1)

Proteins
Glycerol-3-phosphate dehydrogenase [NAD(+)], cytoplasmic (GPD1, P21695); 1-Acyl-sn-glycerol-3-phosphate acyltransferase epsilon (AGPAT5, Q9NUQ2); Phosphatidate cytidylyltransferase 2 (CDS2, O95674); CDP-diacylglycerol--glycerol-3-phosphate 3-phosphatidyltransferase, mitochondrial (PGS1, Q32NB8); Phosphatidylglycerophosphatase and protein-tyrosine phosphatase 1 (PTPMT1, Q8WUK0); Cardiolipin synthase (CRLS1, Q9UJA2); Glycerol-3-phosphate acyltransferase

Genes in the diagram
GPAM

Metabolites
CDP-DG(22:5(7Z,10Z,13Z,16Z,19Z)/18:1(9Z)); Clupanodonoyl-CoA; Coenzyme A; Cytidine monophosphate; Cytidine triphosphate; Dihydroxyacetone phosphate; Glycerol 3-phosphate; Hydrogen Ion; LysoPA(22:5(7Z,10Z,13Z,16Z,19Z)/0:0); NAD; NADH; Oleoyl-CoA; PA(22:5(7Z,10Z,13Z,16Z,19Z)/18:1(9Z)); PG(16:0/16:0); PGP(22:5(7Z,10Z,13Z,16Z,19Z)/18:1(9Z)); Phosphate; Pyrophosphate; Water

References
PMID 16678169, PMID 21173190, PMID 22409430, PMID 18238778, PMID 16460752, PMID 24549054, PMID 7772607, PMID 14702039, PMID 17974005